Sphingolipid metabolism in Bacillus cereus VD021
Subsystem of AGORA2 Bacillus cereus VD021, a genome-scale metabolic model of Bacillus cereus VD021, version 2.01. It holds 6 reactions and 10 genes.

1. N-Acetyl-D-galactosaminyl-(N-acetylneuraminyl)-D-galactosyl-D-glucosylceramide Hydrolase
   N-Acetyl-D-galactosaminyl-1,4-beta-N-acetylneuraminyl-2,3-alpha-D- galactosyl-1,4-beta-D-glucosylceramide + H2O <=> N-acetylneuraminate + GA2  (cytosol)
   Genes: IIC_RS12995 or IIC_RS07070 or IIC_RS03750

2. (N-Acetylneuraminyl)-D-galactosyl-D-glucosylceramide hydrolase
   beta-D-Galactosyl-1,4-beta-D-glucosylceramide + N-acetylneuraminate <=> alpha-N-acetylneuraminosyl-(2->3)-beta-D-galactosyl-(1->4)-beta-D-glucosylceramide(1-) + H2O  (cytosol)
   Genes: IIC_RS12995 or IIC_RS07070 or IIC_RS03750

3. beta-D-Galactosyl-1,4-beta-D-glucosylceramide galactohydrolase
   beta-D-Galactosyl-1,4-beta-D-glucosylceramide + H2O <=> D-Galactose + D-glucosyl-N-acylsphingosine  (cytosol)
   Genes: IIC_RS28690 or IIC_RS28740

4. beta-D-Galactosyl-1,4-beta-D-glucosylceramide galactohydrolase
   beta-D-Galactosyl-1,4-beta-D-glucosylceramide + H2O <=> beta D-Galactose + D-glucosyl-N-acylsphingosine  (cytosol)
   Genes: IIC_RS28740 or IIC_RS28690

5. Sphingomyelin Phosphodiesterase, EC 3.1.4.12
   H2O + sphingomyelin betaine => choline phosphate(1-) + N-acylsphingosine + H+  (cytosol)
   Genes: WP_016100810.1 or IIC_RS04095 or WP_016100651.1 or IIC_RS01650 or IIC_RS15755

6. Sialidase, Cytosol (Neu2)
   N-acetylneuraminosyl-D-galactosyl-N-acetyl-D-galactosaminyl-(N-acetylneuraminosyl)-D-galactosyl-D-glucosylceramide dianion + H2O => N-acetylneuraminate + ganglioside GM1  (cytosol)
   Genes: IIC_RS07070 or IIC_RS03750 or IIC_RS12995

Genes: IIC_RS12995, IIC_RS07070, IIC_RS03750, IIC_RS28690, IIC_RS28740, WP_016100810.1, IIC_RS04095, WP_016100651.1, IIC_RS01650, IIC_RS15755